Fluorobenzoate degradation in Sulfolobus islandicus (strain Y.N.15.51 / Yellowstone #2)
Subsystem of Path2Models BMID000000142016, a genome-scale metabolic model of Sulfolobus islandicus (strain Y.N.15.51 / Yellowstone #2). It holds 2 reactions and 1 gene.
The model assigns no subsystems; reactions are grouped by the KEGG pathway of their KEGG reaction, so a group may be only a fragment of its pathway. Arrows are two-way because the pipeline did not curate directions.

1. 4-fluoromuconolactone lactonohydrolase (MNXR60665_i), EC 3.1.1.45
   H2O + 4-Fluoromuconolactone ⇌ 2 H(+) + maleylacetate + fluoride  (intracellular)
   Genes: YN1551_RS12520 [YN1551_2611]

2. 5-fluoromuconolactone lactonohydrolase (MNXR60664_i), EC 3.1.1.45
   H2O + 5-Fluoromuconolactone ⇌ 2 H(+) + maleylacetate + fluoride  (intracellular)
   Genes: YN1551_RS12520 [YN1551_2611]